AGORA2 Kluyvera intermedia NBRC 102594 ATCC 33110: Vitamin B2 metabolism
Organism: Kluyvera intermedia NBRC 102594 ATCC 33110
13 reactions and 13 genes.
Reactions are grouped by the subsystem they have in other AGORA2 strains.

1. 3,4-Dihydroxy-2-butanone-4-phosphate synthase, EC 4.1.99.12
   D-ribulose 5-phosphate(2-) → 3,4-dihydroxy-2-butanone 4-phosphate + Formate + H+  (cytoplasm)
   Genes: KIN01S_RS11350 and KIN01S_RS15275

2. riboflavin synthase, EC 2.5.1.9
   4-(1-D-Ribitylamino)-5-aminouracil + 3,4-dihydroxy-2-butanone 4-phosphate → 6,7-Dimethyl-8-(1-D-ribityl)lumazine + 2 H2O + phosphate  (cytoplasm)
   Genes: KIN01S_RS04480

3. riboflavin synthase, EC 2.5.1.9
   2 6,7-Dimethyl-8-(1-D-ribityl)lumazine → 4-(1-D-Ribitylamino)-5-aminouracil + Riboflavin  (cytoplasm)
   Genes: KIN01S_RS12670

4. Riboflavin Kinase, EC 2.7.1.26
   ATP + Riboflavin → ADP + FMN + H+  (cytoplasm)
   Genes: KIN01S_RS00330 and KIN01S_RS00330

5. FMN Adenylyltransferase, EC 2.7.7.2
   ATP + FMN + H+ → FAD + Diphosphate  (cytoplasm)
   Genes: KIN01S_RS00330 and KIN01S_RS00330

6. FMN reductase, EC 1.5.1.29
   FMN + H+ + NADH → Reduced FMN + NAD+  (cytoplasm)
   Genes: KIN01S_RS14720

7. Ferroxidase, EC 1.16.3.1
   4 Fe2+ + 4 H+ + O2 → 4 Fe3+ + 2 H2O  (cytoplasm)
   Genes: KIN01S_RS07455

8. GTP cyclohydrolase II, EC 3.5.4.25
   GTP + 3 H2O → 2,5-Diamino-6-hydroxy-4-(5-phosphoribosylamino)-pyrimidine + Formate + 2 H+ + Diphosphate  (cytoplasm)
   Genes: KIN01S_RS15275

9. diaminohydroxyphosphoribosylaminopyrimidine deaminase, EC 3.5.4.26
   2,5-Diamino-6-hydroxy-4-(5-phosphoribosylamino)-pyrimidine + H2O + H+ → 5-Amino-6-(5-phosphoribosylamino)uracil + Ammonium  (cytoplasm)
   Genes: KIN01S_RS04485 and KIN01S_RS04485

10. 5-amino-6-(5-phosphoribosylamino)uracil reductase, EC 1.1.1.193
   5-Amino-6-(5-phosphoribosylamino)uracil + H+ + NADPH → 5-Amino-6-(5-phosphoribitylamino)uracil + NADP+  (cytoplasm)
   Genes: KIN01S_RS04485

11. pyrimidine phosphatase, EC 3.1.3.-
   5-Amino-6-(5-phosphoribitylamino)uracil + H2O → 4-(1-D-Ribitylamino)-5-aminouracil + phosphate  (cytoplasm)

12. GTP diphosphokinase, EC 2.7.6.5
   ATP + GTP → AMP + Guanosine 3-diphosphate 5-triphosphate + H+  (cytoplasm)
   Genes: KIN01S_RS08915 or KIN01S_RS10095

13. 5-Nucleotidase (dTMP), EC 3.1.3.35, 3.1.3.5, 3.1.3.89
   H2O + NMN → phosphate + N-Ribosylnicotinamide  (cytoplasm)
   Genes: KIN01S_RS20450 or KIN01S_RS04085 or KIN01S_RS16160

Genes: KIN01S_RS04485, KIN01S_RS11350, KIN01S_RS15275, KIN01S_RS07455, KIN01S_RS00330, KIN01S_RS14720, KIN01S_RS08915, KIN01S_RS10095, KIN01S_RS20450, KIN01S_RS04085, KIN01S_RS16160, KIN01S_RS04480, KIN01S_RS12670